One subsystem of AGORA2 Helicobacter pylori GAM210Bi, a genome-scale metabolic model of Helicobacter pylori GAM210Bi, version 2.01: 8 reactions and 7 genes.
Reactions are grouped by the subsystem they have in other AGORA2 strains.

- L-3-Cyanoalanine + L-glutamate + H+ <=> gamma-Glutamyl-beta-cyanoalanine + H2O in the cytoplasm. (5-Glutamyl)-peptide:amino-acid 5-glutamyltransferase (EC 2.3.2.2), encoded by HMPREF1404_RS08605. MetaNetX MNXR74185.
- L-3-Cyanoalanine + L-glutamate + 2 H+ => gamma-Glutamyl-3-aminopropiononitrile + CO2 + H2O in the cytoplasm. (5-Glutamyl)-peptide:amino-acid 5-glutamyltransferase (EC 2.3.2.2), encoded by HMPREF1404_RS08605. MetaNetX MNXR79647.
- L-cysteinylglycine + H2O => L-cysteine + Glycine in the cytoplasm. Alanyl Aminopeptidase (Cys-Gly) (EC 3.4.11.1, 3.4.11.2, 3.4.11.23, 3.4.13.-, 3.4.13.18), encoded by WP_001018132.1 or HMPREF1404_RS05435 or HMPREF1404_RS09390. Rhea 28786; KEGG R00899; MetaNetX MNXR95828.
- ATP + L-cysteine + L-glutamate => ADP + gamma-L-Glutamyl-L-cysteine + H+ + phosphate in the cytoplasm. Gamma-Glutamylcysteine Synthetase (EC 6.3.2.2), no gene assigned. Rhea 13288; KEGG R00894; MetaNetX MNXR100074.
- ATP + gamma-L-Glutamyl-L-cysteine + Glycine => ADP + Reduced glutathione + H+ + phosphate in the cytoplasm. Glutathione Synthetase (EC 6.3.2.3), no gene assigned. Rhea 13560; KEGG R00497; MetaNetX MNXR100450.
- (gamma-Glutamylcysteine)n-glycine + Reduced glutathione <=> [Glu(-Cys)]n+1-Gly + Glycine in the cytoplasm. Glutathione:poly(4-glutamyl-cysteinyl)glycine 4-glutamylcysteinyltransferase, encoded by WP_001941048.1.
- L-cysteinylglycine + L-glutamate => Reduced glutathione + H2O in the cytoplasm. Gamma-glutamyltransferase (EC 2.3.2.2), encoded by HMPREF1404_RS08605. MetaNetX MNXR31648.
- N1,N8-Bis(glutathionyl)spermidine + Hydroperoxide <=> H2O + ROH + Trypanothione disulfide in the cytoplasm. trypanothione:hydroperoxide oxidoreductase, encoded by WP_000412959.1 or WP_000961643.1.

Subsystem: Glutathione metabolism